One subsystem of AGORA2 Salmonella enterica subsp enterica serovar Agona str 58 E 08, a genome-scale metabolic model of Salmonella enterica subsp enterica serovar Agona str 58 E 08, version 2.01: 11 reactions and 2 genes.

1. 5-aminosalicylic acid acetylation
   5-Aminosalicylic Acid (Mesalamine) + Acetyl-CoA → N-Acetyl-5-Aminosalicylic Acid + Coenzyme A  (cytosol)
   Genes: 1265677.3.3009_48.peg

2. Chloramphenicol Microbiota nitroreduction, periplasmatic
   Chloramphenicol [periplasm] + proton [cytosol] + Nicotinamide adenine dinucleotide phosphate - reduced [cytosol] ⇌ Water [cytosol] + Nicotinamide adenine dinucleotide phosphate [cytosol] + Nitrosochloramphenicol [periplasm]

3. Cytochrome Cbb3 oxidase (Ubiquinol), periplasmatic
   4 proton [cytosol] + 0.5 O2 [cytosol] + Ubiquinol-8 [cytosol] → Water [cytosol] + 4 proton [periplasm] + Ubiquinone-8 [cytosol]

4. Clonazepam Microbiota nitroreduction, periplasmatic
   Clonazepam [periplasm] + 3 proton [cytosol] + 3 Nicotinamide adenine dinucleotide phosphate - reduced [cytosol] ⇌ 7-Aminoclonazepam [periplasm] + 2 Water [cytosol] + 3 Nicotinamide adenine dinucleotide phosphate [cytosol]

5. Cytosine Deaminase (5-Fluorocytosine)
   5-Fluorocytosine + Water + proton → 5-Fluorouracil + Ammonium  (cytosol)
   Genes: 1265677.3.1997.peg

6. H+/K+ Gastric/Non-Gastric P-ATPase And ABC ATPase, periplasmatic, EC 3.6.3.10, 3.6.3.12
   ATP [cytosol] + Water [cytosol] + potassium [periplasm] → ADP [cytosol] + proton [periplasm] + potassium [cytosol] + hydrogenphosphate [cytosol]

7. 5-aminosalicylic acid acetylation
   Acetyl-CoA + Isoniazid ⇌ N-Acetylisoniazid + Coenzyme A  (cytosol)
   Genes: 1265677.3.3009_48.peg

8. Nitrazepam Microbiota nitroreduction, periplasmatic
   3 proton [periplasm] + 3 Nicotinamide adenine dinucleotide phosphate - reduced [cytosol] + Nitrazepam, Benzalin, Neozepam [periplasm] ⇌ 7-Amino Nitrozepam [periplasm] + 2 Water [periplasm] + 3 Nicotinamide adenine dinucleotide phosphate [cytosol]

9. Selenate reductase (2-demethylmenaquinone), periplasmatic
   2-Demethylmenaquinol 8 [cytosol] + selenate [periplasm] → 2-Demethylmenaquinone 8 [cytosol] + Water [periplasm] + selenite [periplasm]

10. Selenate reductase (Menaquinol), periplasmatic
   Menaquinol 8 [cytosol] + selenate [periplasm] → Water [periplasm] + Menaquinone 8 [cytosol] + selenite [periplasm]

11. NAD(P) transhydrogenase, periplasmatic, EC 1.6.1.1
   2 proton [periplasm] + Nicotinamide adenine dinucleotide - reduced [cytosol] + Nicotinamide adenine dinucleotide phosphate [cytosol] → 2 proton [cytosol] + Nicotinamide adenine dinucleotide [cytosol] + Nicotinamide adenine dinucleotide phosphate - reduced [cytosol]

Genes: 1265677.3.3009_48.peg, 1265677.3.1997.peg

Subsystem: Drug metabolism